# Metabolic pathways - Solicola gregarius (part 3 of 7)
KEGG pathway sgrg01100
Organism: Solicola gregarius (Prokaryotes > Bacteria > Actinomycetota > Solicola)
Genes are placed on KEGG's reference pathway by orthology. The organism may not use every step.

[Pentose phosphate pathway (Pentose phosphate cycle) (module M00004, partly present)]
Step 5: From the product of step 3: D-Ribulose 5-phosphate <=> D-Ribose 5-phosphate. D-Ribose 5-phosphate <=> D-Ribulose 5-phosphate (R01056, EC 5.3.1.6). Catalysed by ribose 5-phosphate isomerase B: L0C25_17255.
Step 6: D-Ribose 5-phosphate + D-Xylulose 5-phosphate <=> Sedoheptulose 7-phosphate + D-Glyceraldehyde 3-phosphate. Reaction R01641. No gene is listed for this step.
Step 7: Sedoheptulose 7-phosphate + D-Glyceraldehyde 3-phosphate <=> D-Erythrose 4-phosphate + D-Fructose 6-phosphate (R08575, EC 2.2.1.2). Catalysed by transaldolase: tal (L0C25_20645).
Step 8: D-Erythrose 4-phosphate + D-Xylulose 5-phosphate <=> D-Fructose 6-phosphate + D-Glyceraldehyde 3-phosphate. Reaction R01067. No gene is listed for this step.
Step 9: D-Fructose 6-phosphate <=> alpha-D-Glucose 6-phosphate. Reaction R13199 (L0C25_20640), as in step 2 of module M00001.
Step 10: alpha-D-Glucose 6-phosphate <=> beta-D-Glucose 6-phosphate (R02739, EC 5.3.1.9). Catalysed by glucose-6-phosphate isomerase: L0C25_20640.

[Methionine biosynthesis, aspartate => homoserine => methionine (module M00017, partly present)]
Step 1: L-Aspartate <=> 4-Phospho-L-aspartate. Reaction R00480 (L0C25_11840), as in step 1 of module M00016.
Step 2: 4-Phospho-L-aspartate <=> L-Aspartate 4-semialdehyde. Reaction R02291 (L0C25_11845), as in step 2 of module M00016.
Step 3: L-Aspartate 4-semialdehyde <=> L-Homoserine. Reaction R01773 (L0C25_02670), as in step 3 of module M00018. Alternatively: Reaction R01775 (L0C25_02670), as in step 3 of module M00018.
Step 4: L-Homoserine <=> O-Succinyl-L-homoserine. Reaction R01777. No gene is listed for this step.
Step 5: O-Succinyl-L-homoserine <=> L-Cystathionine. O-Succinyl-L-homoserine + L-Cysteine <=> L-Cystathionine + Succinate (R03260, EC 2.5.1.48). Catalysed by cystathionine gamma-synthase: L0C25_01070, L0C25_04810.
Step 6: From the product of step 3: L-Homoserine <=> O-Phospho-L-homoserine. Reaction R01771 (thrB), as in step 4 of module M00018.
Step 7: O-Phospho-L-homoserine <=> L-Cystathionine. Reaction R13363. No gene is listed for this step.
Step 8: L-Cystathionine <=> L-Homocysteine. L-Cystathionine + H2O <=> L-Homocysteine + Ammonia + Pyruvate (R01286, EC 4.4.1.13). Catalysed by cysteine-S-conjugate beta-lyase: L0C25_06515.
Step 9: L-Homocysteine <=> L-Methionine. 5-Methyltetrahydrofolate + L-Homocysteine <=> Tetrahydrofolate + L-Methionine (R00946, EC 2.1.1.13). Catalysed by 5-methyltetrahydrofolate--homocysteine methyltransferase: metH (L0C25_21300). Alternatively: 5-Methyltetrahydropteroyltri-L-glutamate + L-Homocysteine <=> Tetrahydropteroyltri-L-glutamate + L-Methionine (R04405, EC 2.1.1.14). Catalysed by 5-methyltetrahydropteroyltriglutamate--homocysteine methyltransferase: metE (L0C25_06360).

[Heme biosynthesis, plants and bacteria, glutamate => heme (module M00121, partly present)]
Step 1: L-Glutamate <=> L-Glutamyl-tRNA(Glu). tRNA(Glu) + L-Glutamate + ATP <=> L-Glutamyl-tRNA(Glu) + Diphosphate + AMP (R05578, EC 6.1.1.17). Catalysed by glutamyl-tRNA synthetase: gltX (L0C25_01185), gluQRS (L0C25_08030).
Step 2: L-Glutamyl-tRNA(Glu) <=> (S)-4-Amino-5-oxopentanoate. Reaction R04109 (L0C25_07645), as in step 1 of module M00926.
Step 3: (S)-4-Amino-5-oxopentanoate <=> 5-Aminolevulinate. Reaction R02272 (hemL), as in step 2 of module M00926.
Step 4: 5-Aminolevulinate <=> Porphobilinogen. Reaction R00036 (hemB), as in step 3 of module M00926.
Step 5: Porphobilinogen <=> Hydroxymethylbilane. Reaction R00084 (hemC), as in step 4 of module M00926.
Step 6: Hydroxymethylbilane <=> Uroporphyrinogen III. Reaction R03165 (L0C25_07635), as in step 5 of module M00926.
Step 7: Uroporphyrinogen III <=> Coproporphyrinogen III. Reaction R03197 (hemE), as in step 6 of module M00926.
Step 8: Coproporphyrinogen III <=> Protoporphyrinogen IX. Reaction R03220 or R06895. No gene is listed for this step.
Step 9: Protoporphyrinogen IX <=> Protoporphyrin. Protoporphyrinogen IX + 3 Oxygen <=> Protoporphyrin + 3 Hydrogen peroxide (R03222, EC 1.3.3.4). Catalysed by protoporphyrinogen/coproporphyrinogen III oxidase: hemG.
Step 10: Protoporphyrin <=> Heme. Protoporphyrin + Fe2+ <=> Heme + 2 H+ (R00310, EC 4.98.1.1). Catalysed by protoporphyrin/coproporphyrin ferrochelatase: L0C25_22570.

[Riboflavin biosynthesis, plants and bacteria, GTP => riboflavin/FMN/FAD (module M00125, partly present)]
Step 1: GTP <=> 2,5-Diamino-6-(5-phospho-D-ribosylamino)pyrimidin-4(3H)-one. GTP + 4 H2O <=> Formate + 2,5-Diamino-6-(5-phospho-D-ribosylamino)pyrimidin-4(3H)-one + 2 Orthophosphate (R00425, EC 3.5.4.25). Catalysed by 3,4-dihydroxy 2-butanone 4-phosphate synthase / GTP cyclohydrolase II: L0C25_22405.
Step 2: 2,5-Diamino-6-(5-phospho-D-ribosylamino)pyrimidin-4(3H)-one <=> 5-Amino-6-(5'-phosphoribosylamino)uracil. 2,5-Diamino-6-(5-phospho-D-ribosylamino)pyrimidin-4(3H)-one + H2O <=> 5-Amino-6-(5'-phosphoribosylamino)uracil + Ammonia (R03459, EC 3.5.4.26). Catalysed by diaminohydroxyphosphoribosylaminopyrimidine deaminase / 5-amino-6-(5-phosphoribosylamino)uracil reductase: ribD (L0C25_22420).
Step 3: 5-Amino-6-(5'-phosphoribosylamino)uracil <=> 5-Amino-6-(5'-phospho-D-ribitylamino)uracil. 5-Amino-6-(5'-phospho-D-ribitylamino)uracil + NADP+ <=> 5-Amino-6-(5'-phosphoribosylamino)uracil + NADPH + H+ (R03458, EC 1.1.1.193). Catalysed by diaminohydroxyphosphoribosylaminopyrimidine deaminase / 5-amino-6-(5-phosphoribosylamino)uracil reductase: ribD.
Step 4: 5-Amino-6-(5'-phospho-D-ribitylamino)uracil <=> 5-Amino-6-(1-D-ribitylamino)uracil. Reaction R07280. No gene is listed for this step.
Step 5: New starting compound: D-Ribulose 5-phosphate <=> L-3,4-Dihydroxybutan-2-one 4-phosphate. D-Ribulose 5-phosphate <=> L-3,4-Dihydroxybutan-2-one 4-phosphate + Formate (R07281, EC 4.1.99.12). Catalysed by 3,4-dihydroxy 2-butanone 4-phosphate synthase / GTP cyclohydrolase II: L0C25_22405.
Step 6: 5-Amino-6-(1-D-ribitylamino)uracil + L-3,4-Dihydroxybutan-2-one 4-phosphate <=> 6,7-Dimethyl-8-(D-ribityl)lumazine. 5-Amino-6-(1-D-ribitylamino)uracil + L-3,4-Dihydroxybutan-2-one 4-phosphate <=> 6,7-Dimethyl-8-(D-ribityl)lumazine + 2 H2O + Orthophosphate (R04457, EC 2.5.1.78). Catalysed by 6,7-dimethyl-8-ribityllumazine synthase: ribH (L0C25_22400).
Step 7: 6,7-Dimethyl-8-(D-ribityl)lumazine <=> Riboflavin. 2 6,7-Dimethyl-8-(D-ribityl)lumazine <=> Riboflavin + 5-Amino-6-(1-D-ribitylamino)uracil (R00066, EC 2.5.1.9). Catalysed by riboflavin synthase: L0C25_22415.
Step 8: Riboflavin <=> FMN. ATP + Riboflavin <=> ADP + FMN (R00549, EC 2.7.1.26). Catalysed by riboflavin kinase / FMN adenylyltransferase: L0C25_18420.
Step 9: FMN <=> FAD. ATP + FMN <=> Diphosphate + FAD (R00161, EC 2.7.7.2). Catalysed by riboflavin kinase / FMN adenylyltransferase: L0C25_18420.

[Leucine degradation, leucine => acetoacetate + acetyl-CoA (module M00036, partly present)]
Step 1: L-Leucine <=> 4-Methyl-2-oxopentanoate. L-Leucine + 2-Oxoglutarate <=> 4-Methyl-2-oxopentanoate + L-Glutamate (R01090, EC 2.6.1.42). Catalysed by branched-chain amino acid aminotransferase: L0C25_01535, L0C25_01540, L0C25_06130, L0C25_19960.
Step 2: 4-Methyl-2-oxopentanoate + Enzyme N6-(lipoyl)lysine => [Dihydrolipoyllysine-residue (2-methylpropanoyl)transferase] S-(3-methylbutanoyl)dihydrolipoyllysine. 4-Methyl-2-oxopentanoate + Thiamin diphosphate <=> 3-Methyl-1-hydroxybutyl-ThPP + CO2 (R07601, EC 1.2.4.4). Catalysed by 2-oxoisovalerate dehydrogenase E1 component subunit alpha: pdhA (L0C25_03055), pdhA (L0C25_08670); 2-oxoisovalerate dehydrogenase E1 component subunit beta: L0C25_03060, L0C25_08665; 2-oxoisovalerate dehydrogenase E1 component: L0C25_12760. Then: 3-Methyl-1-hydroxybutyl-ThPP + Enzyme N6-(lipoyl)lysine <=> [Dihydrolipoyllysine-residue (2-methylpropanoyl)transferase] S-(3-methylbutanoyl)dihydrolipoyllysine + Thiamin diphosphate (R07602, EC 1.2.4.4). Catalysed by 2-oxoisovalerate dehydrogenase E1 component subunit alpha: pdhA; 2-oxoisovalerate dehydrogenase E1 component subunit beta: L0C25_03060, L0C25_08665; 2-oxoisovalerate dehydrogenase E1 component: L0C25_12760.
Step 3: [Dihydrolipoyllysine-residue (2-methylpropanoyl)transferase] S-(3-methylbutanoyl)dihydrolipoyllysine <=> 3-Methylbutanoyl-CoA + Enzyme N6-(dihydrolipoyl)lysine. 3-Methylbutanoyl-CoA + Enzyme N6-(dihydrolipoyl)lysine <=> CoA + [Dihydrolipoyllysine-residue (2-methylpropanoyl)transferase] S-(3-methylbutanoyl)dihydrolipoyllysine (R04097, EC 2.3.1.168). Catalysed by 2-oxoisovalerate dehydrogenase E2 component (dihydrolipoyl transacylase): L0C25_03065, L0C25_08660.
Step 4: Enzyme N6-(dihydrolipoyl)lysine <=> Enzyme N6-(lipoyl)lysine. Reaction R07618 (lpdA), as in step 6 of module M00009.
Step 5: From the product of step 3: 3-Methylbutanoyl-CoA <=> 3-Methylcrotonyl-CoA. 3-Methylbutanoyl-CoA + FAD <=> 3-Methylcrotonyl-CoA + FADH2 (R04095, EC 1.3.8.7). Catalysed by acyl-CoA dehydrogenase: L0C25_08150, L0C25_08850, L0C25_13635, L0C25_21075.
Step 6: 3-Methylcrotonyl-CoA <=> 3-Methylglutaconyl-CoA. ATP + 3-Methylcrotonyl-CoA + HCO3- <=> ADP + Orthophosphate + 3-Methylglutaconyl-CoA (R04138, EC 6.4.1.4). Catalysed by 3-methylcrotonyl-CoA carboxylase alpha subunit: L0C25_10870; 3-methylcrotonyl-CoA carboxylase beta subunit: L0C25_10865.
Step 7: 3-Methylglutaconyl-CoA <=> (S)-3-Hydroxy-3-methylglutaryl-CoA. Reaction R02085. No gene is listed for this step.
Step 8: (S)-3-Hydroxy-3-methylglutaryl-CoA <=> Acetoacetate. (S)-3-Hydroxy-3-methylglutaryl-CoA <=> Acetyl-CoA + Acetoacetate (R01360, EC 4.1.3.4). Catalysed by hydroxymethylglutaryl-CoA lyase: L0C25_10885, L0C25_15190, L0C25_19330.

[Menaquinone biosynthesis, chorismate (+ polyprenyl-PP) => menaquinol (module M00116, partly present)]
Step 1: Chorismate <=> Isochorismate (R01717, EC 5.4.4.2). Catalysed by isochorismate synthase: L0C25_14085.
Step 2: Isochorismate <=> 2-Succinyl-5-enolpyruvyl-6-hydroxy-3-cyclohexene-1-carboxylate. Isochorismate + 2-Oxoglutarate <=> 2-Succinyl-5-enolpyruvyl-6-hydroxy-3-cyclohexene-1-carboxylate + CO2 (R08165, EC 2.2.1.9). Catalysed by 2-succinyl-5-enolpyruvyl-6-hydroxy-3-cyclohexene-1-carboxylate synthase: menD (L0C25_14035).
Step 3: 2-Succinyl-5-enolpyruvyl-6-hydroxy-3-cyclohexene-1-carboxylate <=> (1R,6R)-6-Hydroxy-2-succinylcyclohexa-2,4-diene-1-carboxylate. Reaction R08166. No gene is listed for this step.
Step 4: (1R,6R)-6-Hydroxy-2-succinylcyclohexa-2,4-diene-1-carboxylate <=> 2-Succinylbenzoate. 2-Succinylbenzoate + H2O <=> (1R,6R)-6-Hydroxy-2-succinylcyclohexa-2,4-diene-1-carboxylate (R04031, EC 4.2.1.113). Catalysed by o-succinylbenzoate synthase: menC (L0C25_07405), L0C25_14010.
Step 5: 2-Succinylbenzoate <=> 2-Succinylbenzoyl-CoA. ATP + 2-Succinylbenzoate + CoA <=> AMP + Diphosphate + 2-Succinylbenzoyl-CoA (R04030, EC 6.2.1.26). Catalysed by o-succinylbenzoate---CoA ligase: menE (L0C25_14000).
Step 6: 2-Succinylbenzoyl-CoA <=> 1,4-Dihydroxy-2-naphthoyl-CoA. 2-Succinylbenzoyl-CoA <=> 1,4-Dihydroxy-2-naphthoyl-CoA + H2O (R07263, EC 4.1.3.36). Catalysed by naphthoate synthase: L0C25_11540.
Step 7: 1,4-Dihydroxy-2-naphthoyl-CoA <=> 1,4-Dihydroxy-2-naphthoate. 1,4-Dihydroxy-2-naphthoyl-CoA + H2O <=> 1,4-Dihydroxy-2-naphthoate + CoA (R07262, EC 3.1.2.28). Catalysed by 1,4-dihydroxy-2-naphthoyl-CoA hydrolase: L0C25_09145.
Step 8: 1,4-Dihydroxy-2-naphthoate + all-trans-Polyprenyl diphosphate <=> Demethylmenaquinol. all-trans-Polyprenyl diphosphate + 1,4-Dihydroxy-2-naphthoate <=> Demethylmenaquinol + Diphosphate + CO2 (R10757, EC 2.5.1.74). Catalysed by 1,4-dihydroxy-2-naphthoate polyprenyltransferase: L0C25_13995.
Step 9: Demethylmenaquinol <=> Menaquinol. Demethylmenaquinol + S-Adenosyl-L-methionine <=> Menaquinol + S-Adenosyl-L-homocysteine (R09736, EC 2.1.1.163). Catalysed by demethylmenaquinone methyltransferase / 2-methoxy-6-polyprenyl-1,4-benzoquinol methylase: L0C25_14090.

[C5 isoprenoid biosynthesis, non-mevalonate pathway (module M00096, partly present)]
Step 1: D-Glyceraldehyde 3-phosphate + Pyruvate <=> 1-Deoxy-D-xylulose 5-phosphate. Pyruvate + D-Glyceraldehyde 3-phosphate <=> 1-Deoxy-D-xylulose 5-phosphate + CO2 (R05636, EC 2.2.1.7). Catalysed by 1-deoxy-D-xylulose-5-phosphate synthase: dxs (L0C25_20430).
Step 2: 1-Deoxy-D-xylulose 5-phosphate <=> 2-C-Methyl-D-erythritol 4-phosphate. 2-C-Methyl-D-erythritol 4-phosphate + NADP+ <=> 1-Deoxy-D-xylulose 5-phosphate + NADPH + H+ (R05688, EC 1.1.1.267). Catalysed by 1-deoxy-D-xylulose-5-phosphate reductoisomerase: dxr (L0C25_18260).
Step 3: 2-C-Methyl-D-erythritol 4-phosphate <=> 4-(Cytidine 5'-diphospho)-2-C-methyl-D-erythritol. Reaction R05633. No gene is listed for this step.
Step 4: 4-(Cytidine 5'-diphospho)-2-C-methyl-D-erythritol <=> 2-Phospho-4-(cytidine 5'-diphospho)-2-C-methyl-D-erythritol. 4-(Cytidine 5'-diphospho)-2-C-methyl-D-erythritol + ATP <=> 2-Phospho-4-(cytidine 5'-diphospho)-2-C-methyl-D-erythritol + ADP (R05634, EC 2.7.1.148). Catalysed by 4-diphosphocytidyl-2-C-methyl-D-erythritol kinase: L0C25_05800.
Step 5: 2-Phospho-4-(cytidine 5'-diphospho)-2-C-methyl-D-erythritol <=> 2-C-Methyl-D-erythritol 2,4-cyclodiphosphate. 2-Phospho-4-(cytidine 5'-diphospho)-2-C-methyl-D-erythritol <=> 2-C-Methyl-D-erythritol 2,4-cyclodiphosphate + CMP (R05637, EC 4.6.1.12). Catalysed by 2-C-methyl-D-erythritol 2,4-cyclodiphosphate synthase: ispF (L0C25_07190).
Step 6: 2-C-Methyl-D-erythritol 2,4-cyclodiphosphate <=> 1-Hydroxy-2-methyl-2-butenyl 4-diphosphate. 2-C-Methyl-D-erythritol 2,4-cyclodiphosphate + 2 Reduced ferredoxin <=> 1-Hydroxy-2-methyl-2-butenyl 4-diphosphate + H2O + 2 Oxidized ferredoxin (R08689, EC 1.17.7.1). Catalysed by (E)-4-hydroxy-3-methylbut-2-enyl-diphosphate synthase: ispG (L0C25_18270). Alternatively: 1-Hydroxy-2-methyl-2-butenyl 4-diphosphate + H2O + Oxidized flavodoxin <=> 2-C-Methyl-D-erythritol 2,4-cyclodiphosphate + Reduced flavodoxin (R10859, EC 1.17.7.3). Catalysed by (E)-4-hydroxy-3-methylbut-2-enyl-diphosphate synthase: ispG.
Step 7: 1-Hydroxy-2-methyl-2-butenyl 4-diphosphate <=> Isopentenyl diphosphate. 1-Hydroxy-2-methyl-2-butenyl 4-diphosphate + 2 Reduced ferredoxin + 2 H+ <=> Isopentenyl diphosphate + 2 Oxidized ferredoxin + H2O (R05884, EC 1.17.7.4). Catalysed by 4-hydroxy-3-methylbut-2-en-1-yl diphosphate reductase: L0C25_03955.
Step 8: Isopentenyl diphosphate <=> Dimethylallyl diphosphate. Reaction R01123. No gene is listed for this step.

[Shikimate pathway, phosphoenolpyruvate + erythrose-4P => chorismate (module M00022, partly present)]
Step 1: Phosphoenolpyruvate + D-Erythrose 4-phosphate <=> 2-Dehydro-3-deoxy-D-arabino-heptonate 7-phosphate. Phosphoenolpyruvate + D-Erythrose 4-phosphate + H2O <=> 2-Dehydro-3-deoxy-D-arabino-heptonate 7-phosphate + Orthophosphate (R01826, EC 2.5.1.54). Catalysed by 3-deoxy-7-phosphoheptulonate synthase: L0C25_23210.
Step 2: 2-Dehydro-3-deoxy-D-arabino-heptonate 7-phosphate <=> 3-Dehydroquinate. 2-Dehydro-3-deoxy-D-arabino-heptonate 7-phosphate <=> 3-Dehydroquinate + Orthophosphate (R03083, EC 4.2.3.4). Catalysed by 3-dehydroquinate synthase: aroB (L0C25_20245).
Step 3: 3-Dehydroquinate <=> 3-Dehydroshikimate. 3-Dehydroquinate <=> 3-Dehydroshikimate + H2O (R03084, EC 4.2.1.10). Catalysed by 3-dehydroquinate dehydratase II: aroQ (L0C25_11315).
Step 4: 3-Dehydroshikimate <=> Shikimate. Reaction R02413. No gene is listed for this step.
Step 5: Shikimate <=> Shikimate 3-phosphate. ATP + Shikimate <=> ADP + Shikimate 3-phosphate (R02412, EC 2.7.1.71). Catalysed by shikimate kinase: L0C25_20240.
Step 6: Shikimate 3-phosphate <=> 5-O-(1-Carboxyvinyl)-3-phosphoshikimate. Phosphoenolpyruvate + Shikimate 3-phosphate <=> Orthophosphate + 5-O-(1-Carboxyvinyl)-3-phosphoshikimate (R03460, EC 2.5.1.19). Catalysed by 3-phosphoshikimate 1-carboxyvinyltransferase: aroA (L0C25_02920).
Step 7: 5-O-(1-Carboxyvinyl)-3-phosphoshikimate <=> Chorismate. 5-O-(1-Carboxyvinyl)-3-phosphoshikimate <=> Chorismate + Orthophosphate (R01714, EC 4.2.3.5). Catalysed by chorismate synthase: aroC (L0C25_20235).

[De novo pyrimidine biosynthesis, glutamine (+ PRPP) => UMP (module M00051, partly present)]
Step 1: L-Glutamine <=> Carbamoyl phosphate. Reaction R00575 (carB, carA), as in step 2 of module M00978.
Step 2: Carbamoyl phosphate <=> N-Carbamoyl-L-aspartate. Carbamoyl phosphate + L-Aspartate <=> Orthophosphate + N-Carbamoyl-L-aspartate (R01397, EC 2.1.3.2). Catalysed by aspartate carbamoyltransferase catalytic subunit: L0C25_20295.
Step 3: N-Carbamoyl-L-aspartate <=> (S)-Dihydroorotate. (S)-Dihydroorotate + H2O <=> N-Carbamoyl-L-aspartate (R01993, EC 3.5.2.3). Catalysed by dihydroorotase: L0C25_05925, L0C25_20300.
Step 4: (S)-Dihydroorotate <=> Orotate. (S)-Dihydroorotate + NAD+ <=> Orotate + H+ + NADH (R01869, EC 1.3.1.14). Catalysed by dihydroorotate dehydrogenase electron transfer subunit: L0C25_20315; dihydroorotate dehydrogenase (NAD+) catalytic subunit: L0C25_20320.
Step 5: Orotate + 5-Phospho-alpha-D-ribose 1-diphosphate <=> Orotidine 5'-phosphate. Orotidine 5'-phosphate + Diphosphate <=> Orotate + 5-Phospho-alpha-D-ribose 1-diphosphate (R01870, EC 2.4.2.10). Catalysed by orotate phosphoribosyltransferase: pyrE (L0C25_12990).
Step 6: Orotidine 5'-phosphate <=> UMP. Orotidine 5'-phosphate <=> UMP + CO2 (R00965, EC 4.1.1.23). Catalysed by orotidine-5'-phosphate decarboxylase: pyrF (L0C25_20325).

[Photorespiration (module M00532, partly present)]
Step 1: D-Ribulose 1,5-bisphosphate <=> 2-Phosphoglycolate + 3-Phospho-D-glycerate. Reaction R03140. No gene is listed for this step.
Step 2: 2-Phosphoglycolate <=> Glycolate. Reaction R01334. No gene is listed for this step.
Step 3: Glycolate + Oxygen <=> Glyoxylate + Hydrogen peroxide (R00475, EC 1.1.3.15). Catalysed by glycolate dehydrogenase FAD-linked subunit: L0C25_16410.
Step 4: Hydrogen peroxide => Oxygen. 2 Hydrogen peroxide <=> Oxygen + 2 H2O (R00009, EC 1.11.1.6). Catalysed by catalase: L0C25_04945.
Step 5: From the product of step 3: Glyoxylate + L-Glutamate <=> 2-Oxoglutarate + Glycine. Glycine + 2-Oxoglutarate <=> Glyoxylate + L-Glutamate (R00372, EC 2.6.1.44, 2.6.1.-). Catalysed by alanine-glyoxylate transaminase / serine-glyoxylate transaminase / serine-pyruvate transaminase: L0C25_01655; 2-aminoadipate transaminase: L0C25_14690.
Alternative to step 5: Glyoxylate <=> Glycine. L-Alanine + Glyoxylate <=> Pyruvate + Glycine (R00369, EC 2.6.1.44, 2.6.1.-). Catalysed by alanine-glyoxylate transaminase / serine-glyoxylate transaminase / serine-pyruvate transaminase: L0C25_01655; 2-aminoadipate transaminase: L0C25_14690.
Step 6: Glycine <=> L-Serine. Reaction R00945 (L0C25_10135), as in step 1 of module M00140.
Step 7: L-Serine + Glyoxylate <=> Hydroxypyruvate + Glycine (R00588, EC 2.6.1.45). Catalysed by alanine-glyoxylate transaminase / serine-glyoxylate transaminase / serine-pyruvate transaminase: L0C25_01655.
Step 8: Hydroxypyruvate <=> D-Glycerate. Reaction R01388 or R01392. No gene is listed for this step.
Step 9: D-Glycerate <=> 3-Phospho-D-glycerate. Reaction R01514. No gene is listed for this step.
Step 10: From the product of step 7: Glycine <=> Ammonia. Reaction R01221 (gcvP, lpdA, gcvT, gcvH), as in step 4 of module M00621.

[Phenylacetate degradation, phenylaxetate => acetyl-CoA/succinyl-CoA (module M00878, partly present)]
Step 1: Phenylacetic acid <=> Phenylacetyl-CoA. ATP + Phenylacetic acid + CoA <=> AMP + Diphosphate + Phenylacetyl-CoA (R02539, EC 6.2.1.30). Catalysed by phenylacetate-CoA ligase: paaF (L0C25_05230).
Step 2: Phenylacetyl-CoA <=> 2-(1,2-Epoxy-1,2-dihydrophenyl)acetyl-CoA. Phenylacetyl-CoA + Oxygen + NADPH + H+ <=> 2-(1,2-Epoxy-1,2-dihydrophenyl)acetyl-CoA + H2O + NADP+ (R09838, EC 1.14.13.149). Catalysed by ring-1,2-phenylacetyl-CoA epoxidase subunit PaaA: paaA (L0C25_05240); ring-1,2-phenylacetyl-CoA epoxidase subunit PaaB: paaB (L0C25_05245); ring-1,2-phenylacetyl-CoA epoxidase subunit PaaC: paaC (L0C25_05250); ring-1,2-phenylacetyl-CoA epoxidase subunit PaaD: paaJ (L0C25_05255); ring-1,2-phenylacetyl-CoA epoxidase subunit PaaE: paaK (L0C25_05260).
Step 3: 2-(1,2-Epoxy-1,2-dihydrophenyl)acetyl-CoA <=> 2-Oxepin-2(3H)-ylideneacetyl-CoA (R09837, EC 5.3.3.18). Catalysed by 2-(1,2-epoxy-1,2-dihydrophenyl)acetyl-CoA isomerase: L0C25_03615, L0C25_04115.
Step 4: 2-Oxepin-2(3H)-ylideneacetyl-CoA <=> 3-Oxo-5,6-dehydrosuberyl-CoA semialdehyde. Reaction R09836. No gene is listed for this step.
Step 5: 3-Oxo-5,6-dehydrosuberyl-CoA semialdehyde <=> 3-Oxo-5,6-dehydrosuberyl-CoA. Reaction R09820. No gene is listed for this step.
Step 6: 3-Oxo-5,6-dehydrosuberyl-CoA <=> 5-Carboxy-2-pentenoyl-CoA. 3-Oxo-5,6-dehydrosuberyl-CoA + CoA <=> 5-Carboxy-2-pentenoyl-CoA + Acetyl-CoA (R09839, EC 2.3.1.223). Catalysed by 2-(1,2-epoxy-1,2-dihydrophenyl)acetyl-CoA isomerase: L0C25_03615, L0C25_04115.
Step 7: 5-Carboxy-2-pentenoyl-CoA <=> (3S)-3-Hydroxyadipyl-CoA. 5-Carboxy-2-pentenoyl-CoA + H2O <=> (3S)-3-Hydroxyadipyl-CoA (R06942, EC 4.2.1.17). Catalysed by enoyl-CoA hydratase: L0C25_02790; 3-hydroxyacyl-CoA dehydrogenase / enoyl-CoA hydratase / 3-hydroxybutyryl-CoA epimerase: L0C25_08940.
Step 8: (3S)-3-Hydroxyadipyl-CoA <=> 3-Oxoadipyl-CoA. (3S)-3-Hydroxyadipyl-CoA + NAD+ <=> 3-Oxoadipyl-CoA + NADH + H+ (R06941, EC 1.1.1.157, 1.1.1.35). Catalysed by 3-hydroxybutyryl-CoA dehydrogenase: L0C25_02430; 3-hydroxyacyl-CoA dehydrogenase / enoyl-CoA hydratase / 3-hydroxybutyryl-CoA epimerase: L0C25_08940.
Step 9: 3-Oxoadipyl-CoA <=> Succinyl-CoA. Reaction R00829. No gene is listed for this step.

[NAD biosynthesis, tryptophan => quinolinate => NAD (module M00912, partly present)]
Step 1: L-Tryptophan <=> L-Formylkynurenine. L-Tryptophan + Oxygen <=> L-Formylkynurenine (R00678, EC 1.13.11.11). Catalysed by tryptophan 2,3-dioxygenase: L0C25_13910, L0C25_18475.
Step 2: L-Formylkynurenine <=> L-Kynurenine. Reaction R01959. No gene is listed for this step.
Step 3: L-Kynurenine <=> 3-Hydroxy-L-kynurenine. Reaction R01960. No gene is listed for this step.
Step 4: 3-Hydroxy-L-kynurenine <=> 3-Hydroxyanthranilate. 3-Hydroxy-L-kynurenine + H2O <=> 3-Hydroxyanthranilate + L-Alanine (R02668, EC 3.7.1.3). Catalysed by kynureninase: L0C25_18480.
Step 5: 3-Hydroxyanthranilate <=> 2-Amino-3-carboxymuconate semialdehyde. Reaction R02665. No gene is listed for this step.
Step 6: 2-Amino-3-carboxymuconate semialdehyde <=> Quinolinate. Quinolinate + H2O <=> 2-Amino-3-carboxymuconate semialdehyde (R04293). Non-enzymatic.
Step 7: Quinolinate <=> Nicotinate D-ribonucleotide. Reaction R03348 (nadC), as in step 3 of module M00115.
Step 8: Nicotinate D-ribonucleotide <=> Deamino-NAD+. Reaction R03005 (nadD), as in step 4 of module M00115.
Step 9: Deamino-NAD+ <=> NAD+. Reaction R00257 (L0C25_00375), as in step 5 of module M00115.

[Tryptophan biosynthesis, chorismate => tryptophan (module M00023, partly present)]
Step 1: Chorismate <=> Anthranilate. Reaction R00985 or R00986. No gene is listed for this step.
Step 2: Anthranilate <=> N-(5-Phospho-D-ribosyl)anthranilate. N-(5-Phospho-D-ribosyl)anthranilate + Diphosphate <=> Anthranilate + 5-Phospho-alpha-D-ribose 1-diphosphate (R01073, EC 2.4.2.18). Catalysed by anthranilate phosphoribosyltransferase: trpD (L0C25_23350).
Step 3: N-(5-Phospho-D-ribosyl)anthranilate <=> 1-(2-Carboxyphenylamino)-1-deoxy-D-ribulose 5-phosphate (R03509, EC 5.3.1.24). Catalysed by phosphoribosyl isomerase A: priA.
Step 4: 1-(2-Carboxyphenylamino)-1-deoxy-D-ribulose 5-phosphate <=> Indoleglycerol phosphate. 1-(2-Carboxyphenylamino)-1-deoxy-D-ribulose 5-phosphate <=> Indoleglycerol phosphate + CO2 + H2O (R03508, EC 4.1.1.48). Catalysed by indole-3-glycerol phosphate synthase: trpC (L0C25_22885).
Step 5: Indoleglycerol phosphate <=> L-Tryptophan. L-Serine + Indoleglycerol phosphate <=> L-Tryptophan + D-Glyceraldehyde 3-phosphate + H2O (R02722, EC 4.2.1.20). Catalysed by tryptophan synthase alpha chain: trpA (L0C25_22875); tryptophan synthase beta chain: trpB (L0C25_22880).

[Pyrimidine degradation, uracil => beta-alanine, thymine => 3-aminoisobutanoate (module M00046, partly present)]
Step 1: Uracil <=> 5,6-Dihydrouracil. Reaction R00978 or R00977. No gene is listed for this step.
Step 2: 5,6-Dihydrouracil <=> 3-Ureidopropionate. 5,6-Dihydrouracil + H2O <=> 3-Ureidopropionate (R02269, EC 3.5.2.2). Catalysed by dihydropyrimidinase: L0C25_03020.
Step 3: 3-Ureidopropionate <=> beta-Alanine. 3-Ureidopropionate + H2O <=> beta-Alanine + CO2 + Ammonia (R00905, EC 3.5.1.6). Catalysed by beta-ureidopropionase / N-carbamoyl-L-amino-acid hydrolase: L0C25_08355, L0C25_16510.
Step 4: New starting compound: Thymine <=> (R)-5,6-Dihydrothymine. Reaction R01415 or R11026. No gene is listed for this step.
Step 5: (R)-5,6-Dihydrothymine <=> (R)-3-Ureidoisobutyrate. (R)-5,6-Dihydrothymine + H2O <=> (R)-3-Ureidoisobutyrate (R03055, EC 3.5.2.2). Catalysed by dihydropyrimidinase: L0C25_03020.
Step 6: (R)-3-Ureidoisobutyrate <=> (R)-3-Amino-2-methylpropanoate. (R)-3-Ureidoisobutyrate + H2O <=> (R)-3-Amino-2-methylpropanoate + CO2 + Ammonia (R04666, EC 3.5.1.6). Catalysed by beta-ureidopropionase / N-carbamoyl-L-amino-acid hydrolase: L0C25_08355, L0C25_16510.

[Tyrosine degradation, tyrosine => homogentisate (module M00044, partly present)]
Step 1: L-Tyrosine <=> 3-(4-Hydroxyphenyl)pyruvate. L-Tyrosine + 2-Oxoglutarate <=> 3-(4-Hydroxyphenyl)pyruvate + L-Glutamate (R00734, EC 2.6.1.1, 2.6.1.9). Catalysed by aspartate aminotransferase: L0C25_02480, L0C25_13915, L0C25_14300; histidinol-phosphate aminotransferase: hisC, L0C25_22965.
Step 2: 3-(4-Hydroxyphenyl)pyruvate <=> Homogentisate. 3-(4-Hydroxyphenyl)pyruvate + Oxygen <=> Homogentisate + CO2 (R02521, EC 1.13.11.27). Catalysed by 4-hydroxyphenylpyruvate dioxygenase: hppD (L0C25_16395).
Step 3: Homogentisate <=> 4-Maleylacetoacetate. Homogentisate + Oxygen <=> 4-Maleylacetoacetate (R02519, EC 1.13.11.5). Catalysed by homogentisate 1,2-dioxygenase: L0C25_13315.
Step 4: 4-Maleylacetoacetate <=> 4-Fumarylacetoacetate. Reaction R03181. No gene is listed for this step.
Step 5: 4-Fumarylacetoacetate <=> Acetoacetate + Fumarate. Acetoacetate + Fumarate <=> 4-Fumarylacetoacetate + H2O (R01364, EC 3.7.1.2). Catalysed by fumarylacetoacetase: fahA (L0C25_13305).

[F420 biosynthesis, archaea (module M00378, partly present)]
Step 1: 5-Amino-6-(1-D-ribitylamino)uracil <=> 5-Amino-5-(4-hydroxybenzyl)-6-(D-ribitylimino)-5,6-dihydrouracil. Reaction R12161. No gene is listed for this step.
Step 2: 5-Amino-5-(4-hydroxybenzyl)-6-(D-ribitylimino)-5,6-dihydrouracil <=> 7,8-Didemethyl-8-hydroxy-5-deazariboflavin. Reaction R12162. No gene is listed for this step.
Step 3: New starting compound: (2S)-2-Phospholactate <=> (2S)-Lactyl-2-diphospho-5'-guanosine. (2S)-2-Phospholactate + GTP <=> (2S)-Lactyl-2-diphospho-5'-guanosine + Diphosphate (R09397, EC 2.7.7.68). Catalysed by 2-phospho-L-lactate/phosphoenolpyruvate guanylyltransferase: cofC (L0C25_01095).
Step 4: (2S)-Lactyl-2-diphospho-5'-guanosine + 7,8-Didemethyl-8-hydroxy-5-deazariboflavin <=> Coenzyme F420-0. 7,8-Didemethyl-8-hydroxy-5-deazariboflavin + (2S)-Lactyl-2-diphospho-5'-guanosine <=> Coenzyme F420-0 + GMP (R09398, EC 2.7.8.28). Catalysed by LPPG:FO 2-phospho-L-lactate transferase: cofD (L0C25_15970).
Step 5: Coenzyme F420-0 <=> Coenzyme F420-1. Coenzyme F420-0 + GTP + L-Glutamate <=> Coenzyme F420-1 + GDP + Orthophosphate (R09399, EC 6.3.2.31). Catalysed by dehydro coenzyme F420 reductase / coenzyme F420-0:L-glutamate ligase / coenzyme F420-1:gamma-L-glutamate ligase: cofE (L0C25_15965).
Step 6: Coenzyme F420-1 <=> Coenzyme F420. Coenzyme F420-1 + GTP + L-Glutamate <=> Coenzyme F420 + GDP + Orthophosphate (R09400, EC 6.3.2.34). Catalysed by dehydro coenzyme F420 reductase / coenzyme F420-0:L-glutamate ligase / coenzyme F420-1:gamma-L-glutamate ligase: cofE.

[Purine degradation, xanthine => urea (module M00546, partly present)]
Step 1: Xanthine <=> Urate. Reaction R02103 or R02107. No gene is listed for this step.
Step 2: Urate <=> 5-Hydroxyisourate. Urate + Oxygen + H2O <=> 5-Hydroxyisourate + Hydrogen peroxide (R02106, EC 1.7.3.3). Catalysed by urate oxidase: pucL (L0C25_00170).
Step 3: 5-Hydroxyisourate <=> 5-Hydroxy-2-oxo-4-ureido-2,5-dihydro-1H-imidazole-5-carboxylate. 5-Hydroxyisourate + H2O <=> 5-Hydroxy-2-oxo-4-ureido-2,5-dihydro-1H-imidazole-5-carboxylate (R06601, EC 3.5.2.17). Catalysed by 5-hydroxyisourate hydrolase: uraH (L0C25_00175).
Step 4: 5-Hydroxy-2-oxo-4-ureido-2,5-dihydro-1H-imidazole-5-carboxylate <=> (S)-Allantoin. 5-Hydroxy-2-oxo-4-ureido-2,5-dihydro-1H-imidazole-5-carboxylate <=> (S)-Allantoin + CO2 (R06604, EC 4.1.1.97). Catalysed by 2-oxo-4-hydroxy-4-carboxy-5-ureidoimidazoline decarboxylase: uraD (L0C25_00185).
Step 5: (S)-Allantoin <=> Allantoate. (S)-Allantoin + H2O <=> Allantoate (R02425, EC 3.5.2.5). Catalysed by allantoinase: allB (L0C25_16810).
Step 6: Allantoate <=> Urea. Reaction R02422. No gene is listed for this step.

[Semi-phosphorylative Entner-Doudoroff pathway, gluconate => glycerate-3P (module M00308, partly present)]
Step 1: D-Gluconic acid <=> 2-Dehydro-3-deoxy-D-gluconate. Reaction R01538. No gene is listed for this step.
Step 2: 2-Dehydro-3-deoxy-D-gluconate <=> 2-Dehydro-3-deoxy-6-phospho-D-gluconate. ATP + 2-Dehydro-3-deoxy-D-gluconate <=> ADP + 2-Dehydro-3-deoxy-6-phospho-D-gluconate (R01541, EC 2.7.1.45). Catalysed by 2-dehydro-3-deoxygluconokinase: L0C25_20935.
Step 3: 2-Dehydro-3-deoxy-6-phospho-D-gluconate <=> D-Glyceraldehyde 3-phosphate + Pyruvate (R05605, EC 4.1.2.14). Catalysed by 2-dehydro-3-deoxyphosphogluconate aldolase / (4S)-4-hydroxy-2-oxoglutarate aldolase: L0C25_20945.
Step 4: D-Glyceraldehyde 3-phosphate <=> 3-Phospho-D-glyceroyl phosphate. Reaction R01061 (gap), as in step 6 of module M00001.
Step 5: 3-Phospho-D-glyceroyl phosphate <=> 3-Phospho-D-glycerate. Reaction R01512 (L0C25_20600), as in step 7 of module M00001.

[Molybdenum cofactor biosynthesis, GTP => molybdenum cofactor (module M00880, partly present)]
Step 1: GTP <=> (8S)-3',8-Cyclo-7,8-dihydroguanosine 5'-triphosphate. GTP + S-Adenosyl-L-methionine + Reduced acceptor <=> (8S)-3',8-Cyclo-7,8-dihydroguanosine 5'-triphosphate + 5'-Deoxyadenosine + L-Methionine + Acceptor (R09394, EC 4.1.99.22). Catalysed by GTP 3',8-cyclase: moaA (L0C25_20980).
Step 2: (8S)-3',8-Cyclo-7,8-dihydroguanosine 5'-triphosphate <=> Precursor Z. (8S)-3',8-Cyclo-7,8-dihydroguanosine 5'-triphosphate + H2O <=> Precursor Z + Diphosphate (R11372, EC 4.6.1.17). Catalysed by cyclic pyranopterin monophosphate synthase: moaC (L0C25_06065).
Step 3: Precursor Z <=> Molybdopterin. Precursor Z + 2 Thiocarboxy-[sulfur-carrier protein] <=> Molybdopterin + 2 Sulfur-carrier protein (R09395, EC 2.8.1.12). Catalysed by molybdopterin synthase catalytic subunit: L0C25_03165.
Step 4: Molybdopterin <=> Adenylated molybdopterin. Reaction R09726. No gene is listed for this step.
Step 5: Adenylated molybdopterin <=> Molybdoenzyme molybdenum cofactor. Adenylated molybdopterin + Molybdate <=> Molybdoenzyme molybdenum cofactor + AMP + H2O (R09735, EC 2.10.1.1). Catalysed by molybdopterin molybdotransferase: L0C25_06070.

[Betaine degradation, bacteria, betaine => pyruvate (module M00975, partly present)]
Step 1: Betaine <=> N,N-Dimethylglycine. Betaine + NADH + H+ + Oxygen <=> N,N-Dimethylglycine + NAD+ + Formaldehyde + H2O (R13016, EC 1.14.13.251). Catalysed by glycine betaine monooxygenase A: L0C25_17845; glycine betaine monooxygenase B: L0C25_17840.
Step 2: N,N-Dimethylglycine <=> Sarcosine. Reaction R01564 or R01565 or R13028. No gene is listed for this step.
Step 3: Sarcosine <=> Glycine. Sarcosine + H2O + Oxygen <=> Glycine + Formaldehyde + Hydrogen peroxide (R00610, EC 1.5.3.1). Catalysed by sarcosine oxidase: solA (L0C25_05045), solA (L0C25_09350), solA (L0C25_16445).
Step 4: Glycine <=> L-Serine. Reaction R00945 (L0C25_10135), as in step 1 of module M00140.
Step 5: L-Serine <=> Pyruvate. L-Serine <=> Pyruvate + Ammonia (R00220, EC 4.3.1.19). Catalysed by threonine dehydratase: L0C25_01225, ilvA (L0C25_04800), L0C25_07050, L0C25_07555, ilvA (L0C25_09070), L0C25_10070, L0C25_15490.

[Adenine ribonucleotide degradation, AMP => Urate (module M00958, partly present)]
Step 1: AMP <=> IMP. Reaction R00181. No gene is listed for this step.
Step 2: IMP <=> Inosine. IMP + H2O <=> Inosine + Orthophosphate (R01126, EC 3.1.3.5). Catalysed by 5'-nucleotidase: L0C25_12135; 5'-nucleotidase: L0C25_06155.
Step 3: From the substrate of step 1: AMP <=> Adenosine. AMP + H2O <=> Adenosine + Orthophosphate (R00183, EC 3.1.3.5). Catalysed by 5'-nucleotidase: L0C25_12135; 5'-nucleotidase: L0C25_06155.
Step 4: Adenosine <=> Inosine. Adenosine + H2O <=> Inosine + Ammonia (R01560, EC 3.5.4.4). Catalysed by adenosine deaminase: L0C25_14295, L0C25_15610; purine-nucleoside/S-methyl-5'-thioadenosine phosphorylase / adenosine deaminase: pgeF (L0C25_23040).
